A KEGG organism pathway
Organism: Staphylococcus aureus subsp. aureus SA40 (CA-MRSA) (Prokaryotes > Bacteria > Bacilli > Staphylococcus)
Derived from the reference map by orthology, which does not show that the pathway is active here.

Reactions:
- Oxaloacetate + Propanoyl-CoA <=> 2-Methylcitrate. 2-Methylcitrate + CoA <=> Propanoyl-CoA + Oxaloacetate + H2O (R00931, EC 2.3.3.5). Catalysed by 2-methylcitrate synthase: citZ (SA40_1556).
- (Z)-But-2-ene-1,2,3-tricarboxylate <=> (2S,3R)-3-Hydroxybutane-1,2,3-tricarboxylate. (2S,3R)-3-Hydroxybutane-1,2,3-tricarboxylate <=> (Z)-But-2-ene-1,2,3-tricarboxylate + H2O (R04425, EC 4.2.1.99). Catalysed by aconitate hydratase A / 2-methylisocitrate dehydratase: citB (SA40_1228).
- Propanoyl-CoA <=> Propionyladenylate. Propionyladenylate + CoA <=> AMP + Propanoyl-CoA (R00926, EC 6.2.1.1). Catalysed by acetyl-CoA synthetase: acsA (SA40_1595), SA40_2363.
- Propionyladenylate <=> Propanoate. ATP + Propanoate <=> Diphosphate + Propionyladenylate (R01354, EC 6.2.1.1). Catalysed by acetyl-CoA synthetase: acsA, SA40_2363.
- Propanoyl phosphate <=> Propanoyl-CoA. Propanoyl-CoA + Orthophosphate <=> Propanoyl phosphate + CoA (R00921, EC 2.3.1.8). Catalysed by phosphate acetyltransferase: pta (SA40_0529).
- 2-Oxobutanoate <=> Propanoyl-CoA. 2-Oxobutanoate + CoA <=> Propanoyl-CoA + Formate (R06987, EC 2.3.1.54). Catalysed by formate C-acetyltransferase: SA40_0182.
- Thiamin diphosphate + 2-Oxobutanoate => 2-(alpha-Hydroxypropyl)thiamine diphosphate. 2-Oxobutanoate + Thiamin diphosphate <=> 2-(alpha-Hydroxypropyl)thiamine diphosphate + CO2 (R10996, EC 1.2.4.4). Catalysed by 2-oxoisovalerate dehydrogenase E1 component subunit alpha: bfmBAA (SA40_1389); 2-oxoisovalerate dehydrogenase E1 component subunit beta: bfmBAB (SA40_1388).
- 2-(alpha-Hydroxypropyl)thiamine diphosphate + Enzyme N6-(lipoyl)lysine <=> Enzyme N6-(S-propyldihydrolipoyl)lysine + Thiamin diphosphate (R10997, EC 1.2.4.4). Catalysed by 2-oxoisovalerate dehydrogenase E1 component subunit alpha: bfmBAA; 2-oxoisovalerate dehydrogenase E1 component subunit beta: bfmBAB.
- Enzyme N6-(S-propyldihydrolipoyl)lysine => Enzyme N6-(dihydrolipoyl)lysine + Propanoyl-CoA. Propanoyl-CoA + Enzyme N6-(dihydrolipoyl)lysine <=> CoA + Enzyme N6-(S-propyldihydrolipoyl)lysine (R10998, EC 2.3.1.168). Catalysed by 2-oxoisovalerate dehydrogenase E2 component (dihydrolipoyl transacylase): bfmB (SA40_1387).
- Enzyme N6-(dihydrolipoyl)lysine => Enzyme N6-(lipoyl)lysine. Enzyme N6-(dihydrolipoyl)lysine + NAD+ <=> Enzyme N6-(lipoyl)lysine + NADH + H+ (R07618, EC 1.8.1.4). Catalysed by dihydrolipoyl dehydrogenase: pdhD (SA40_0967), bfmBC (SA40_1390).
- Propanoate <=> Propanoyl-CoA. Acetyl-CoA + Propanoate <=> Acetate + Propanoyl-CoA (R00928, EC 2.8.3.1). Catalysed by propionate CoA-transferase: fadX (SA40_0191).
- Propanoate <=> Propanoyl phosphate. ATP + Propanoate <=> ADP + Propanoyl phosphate (R01353, EC 2.7.2.1). Catalysed by acetate kinase: ackA (SA40_1572).
- Propenoyl-CoA => Propanoyl-CoA. Propanoyl-CoA + NADP+ <=> Propenoyl-CoA + NADPH + H+ (R00919, EC 1.3.1.-). Catalysed by acrylyl-CoA reductase (NADPH): SA40_2119.
- beta-Alanine <=> 3-Oxopropanoate. beta-Alanine + 2-Oxoglutarate <=> 3-Oxopropanoate + L-Glutamate (R00908, EC 2.6.1.19). Catalysed by 4-aminobutyrate aminotransferase: SA40_2358.
- Acetyl-CoA => Malonyl-CoA. ATP + Acetyl-CoA + HCO3- <=> ADP + Orthophosphate + Malonyl-CoA (R00742, EC 6.4.1.2). Catalysed by acetyl-CoA carboxylase, biotin carboxylase subunit: accC (SA40_1398), SA40_1476; acetyl-CoA carboxylase carboxyl transferase subunit alpha: accA (SA40_1560); acetyl-CoA carboxylase carboxyl transferase subunit beta: accD (SA40_1561); acetyl-CoA carboxylase biotin carboxyl carrier protein: accB (SA40_1399), SA40_1477.
- Succinate <=> Succinyl-CoA. ATP + Succinate + CoA <=> ADP + Orthophosphate + Succinyl-CoA (R00405, EC 6.2.1.5). Catalysed by succinyl-CoA synthetase alpha subunit: SA40_1119; succinyl-CoA synthetase beta subunit: SA40_1118.
- 2-Hydroxybutanoic acid <=> 2-Oxobutanoate. 2-Hydroxybutanoic acid + NAD+ <=> 2-Oxobutanoate + NADH + H+ (R01000, EC 1.1.1.27). Catalysed by L-lactate dehydrogenase: ldh1 (SA40_0197), ldh2 (SA40_2356).
- (S)-Lactate <=> Lactoyl-CoA. Lactoyl-CoA + Propanoate <=> (S)-Lactate + Propanoyl-CoA (R01449, EC 2.8.3.1). Catalysed by propionate CoA-transferase: fadX.

Compounds on the reference map, across all species:
Acetyl-CoA; Succinate; Thiamin diphosphate; Malonyl-CoA; Succinyl-CoA; beta-Alanine; Propanoyl-CoA; 2-Oxobutanoate; Glycerone phosphate; Propanoate; (S)-Lactate; 3-Oxopropanoate; (S)-Lactaldehyde; Propanal; Acrylic acid; Methylglyoxal; Propane-1,2-diol; (S)-Methylmalonyl-CoA; Propynoate; Lactoyl-CoA; Propenoyl-CoA; 3-Hydroxypropanoate; (R)-Methylmalonyl-CoA; Methylmalonate; 2-Methylcitrate; beta-Alanyl-CoA; Propanoyl phosphate; (Z)-But-2-ene-1,2,3-tricarboxylate; (2S,3R)-3-Hydroxybutane-1,2,3-tricarboxylate; Hydroxyacetone; 3-Hydroxypropionyl-CoA; Propane-1-ol; Propionyladenylate; 2-Hydroxybutanoic acid; 3-Oxopropionyl-CoA; (S)-Methylmalonate semialdehyde; Enzyme N6-(lipoyl)lysine; Enzyme N6-(dihydrolipoyl)lysine; 2-(alpha-Hydroxypropyl)thiamine diphosphate; Enzyme N6-(S-propyldihydrolipoyl)lysine; 2-Methyl-trans-aconitate

Name of this pathway: Propanoate metabolism - Staphylococcus aureus subsp. aureus SA40 (CA-MRSA)
KEGG pathway saus00640
Class: Metabolism > Carbohydrate metabolism

Related pathways:
- Glycolysis / Gluconeogenesis; Citrate cycle (TCA cycle); Glycine, serine and threonine metabolism; Cysteine and methionine metabolism; Valine, leucine and isoleucine degradation; beta-Alanine metabolism; Pyruvate metabolism; C5-Branched dibasic acid metabolism; Pantothenate and CoA biosynthesis
